A KEGG organism pathway
Organism: Actinoplanes sp. N902-109 (Prokaryotes > Bacteria > Actinomycetota > Actinoplanes)
The steps and any description are KEGG's general ones. This genome's genes are matched to them by orthology.

Reactions
- epsilon-Caprolactone => 6-Hydroxyhexanoic acid. epsilon-Caprolactone + H2O <=> 6-Hydroxyhexanoic acid (R03751, EC 3.1.1.17, 3.1.1.83). Catalysed by gluconolactonase: L083_3178; epsilon-lactone hydrolase: L083_1282.
- 5-Carboxy-2-pentenoyl-CoA => (3S)-3-Hydroxyadipyl-CoA. 5-Carboxy-2-pentenoyl-CoA + H2O <=> (3S)-3-Hydroxyadipyl-CoA (R06942, EC 4.2.1.17). Catalysed by enoyl-CoA hydratase: L083_7012; 3-hydroxyacyl-CoA dehydrogenase / enoyl-CoA hydratase / 3-hydroxybutyryl-CoA epimerase: L083_5519.
- (3S)-3-Hydroxyadipyl-CoA => 3-Oxoadipyl-CoA. (3S)-3-Hydroxyadipyl-CoA + NAD+ <=> 3-Oxoadipyl-CoA + NADH + H+ (R06941, EC 1.1.1.35). Catalysed by 3-hydroxyacyl-CoA dehydrogenase / enoyl-CoA hydratase / 3-hydroxybutyryl-CoA epimerase: L083_5519.

This pathway is Caprolactam degradation - Actinoplanes sp. N902-109.
KEGG pathway actn00930
Class: Metabolism > Xenobiotics biodegradation and metabolism
